Organism: Homo sapiens
Category: Metabolic

Reactions and transport
1. NADH + Dihydroxyacetone phosphate + Hydrogen Ion => NAD + Glycerol 3-phosphate; enzyme: Glycerol-3-phosphate dehydrogenase [NAD(+)], cytoplasmic (GPD1)
2. Tetradecanoyl-CoA + Glycerol 3-phosphate => Coenzyme A + LPA(14:0/0:0); enzyme: Glycerol-3-phosphate acyltransferase 1, mitochondrial (GPAM)
3. LPA(14:0/0:0) + Palmitoleyl-CoA => Coenzyme A + PA(14:0/16:1(9Z)); enzyme: 1-acyl-sn-glycerol-3-phosphate acyltransferase alpha (AGPAT1)
4. Water + PA(14:0/16:1(9Z)) => DG(14:0/16:1(9Z)/0:0) + Phosphate; enzyme: Phosphatidate phosphatase LPIN1 (LPIN1)
5. DG(14:0/16:1(9Z)/0:0) + Tetradecanoyl-CoA => Coenzyme A + TG(14:0/16:1(9Z)/14:0); enzyme: Diacylglycerol O-acyltransferase 1 (DGAT1)

Linked pathways
Glycolysis via Dihydroxyacetone phosphate

Proteins
Glycerol-3-phosphate acyltransferase 1, mitochondrial (GPAM, Q9HCL2); Glycerol-3-phosphate dehydrogenase [NAD(+)], cytoplasmic (GPD1, P21695); 1-acyl-sn-glycerol-3-phosphate acyltransferase alpha (AGPAT1, Q99943); Diacylglycerol O-acyltransferase 1 (DGAT1, O75907); Phosphatidate phosphatase LPIN1 (LPIN1, Q14693)

Metabolites
Coenzyme A; DG(14:0/16:1(9Z)/0:0); Dihydroxyacetone phosphate; Glycerol 3-phosphate; Hydrogen Ion; LPA(14:0/0:0); NAD; NADH; PA(14:0/16:1(9Z)); Palmitoleyl-CoA; Phosphate; TG(14:0/16:1(9Z)/14:0); Tetradecanoyl-CoA; Water

Description
A triglyceride (TG, triacylglycerol, TAG, or triacylglyceride) is an ester derived from glycerol and three fatty acids. Triglycerides are the main constituents of body fat in humans and other animals, as well as vegetable fat. They are also present in the blood to enable the bidirectional transference of adipose fat and blood glucose from the liver, and are a major component of human skin oils. (Wikipedia) De novo biosynthesis of triglycerides is also known as the phosphatidic acid pathway, and it is mainly associated with the liver and adipose tissue. All membrane-localized enzymes are coloured dark green in the image. First, dihydroxyacetone phosphate (or glycerone phosphate) from glycolysis is used by the cytosolic enzyme glycerol-3-phosphate dehydrogenase [NAD(+)] to synthesize sn-glycerol 3-phosphate. Second, the mitochondrial outer membrane enzyme glycerol-3-phosphate acyltransferase esterifies an acyl-group to the sn-1 position of sn-glycerol 3-phosphate to form 1-acyl-sn-glycerol 3-phosphate (lysophosphatidic acid or LPA). The next three steps are localized to the endoplasmic reticulum membrane. The enzyme 1-acyl-sn-glycerol-3-phosphate acyltransferase converts LPA into phosphatidic acid (1,2-diacyl-sn-glycerol 3-phosphate) by esterifying an acyl-group to the sn-2 position of the glycerol backbone. Next, magnesium-dependent phosphatidate phosphatase catalyzes the conversion of phosphatidic acid into diacylglycerol. Last, the enzyme diacylglycerol O-acyltransferase synthesizes triacylglycerol from diacylglycerol and a fatty acyl-CoA.

References
PMID 18238778, PMID 21873652, PMID 16214399, PMID 8944226, PMID 24549054, PMID 7772607, PMID 14702039, PMID 17974005

Pathway: De Novo Triacylglycerol Biosynthesis TG(14:0/16:1(9Z)/14:0) (SMP0016410, PW017285)